Organism: Rattus norvegicus
Category: Metabolic

Description:
A triglyceride (TG, triacylglycerol, TAG, or triacylglyceride) is an ester derived from glycerol and three fatty acids. Triglycerides are the main constituents of body fat in humans and other animals, as well as vegetable fat. They are also present in the blood to enable the bidirectional transference of adipose fat and blood glucose from the liver, and are a major component of human skin oils (Wikipedia). De novo biosynthesis of triglycerides is also known as the phosphatidic acid pathway, and it is mainly associated with the liver and adipose tissue. All membrane-localized enzymes are coloured dark green in the image. First, dihydroxyacetone phosphate (or glycerone phosphate) from glycolysis is used by the cytosolic enzyme glycerol-3-phosphate dehydrogenase [NAD(+)] to synthesize sn-glycerol 3-phosphate. Second, the mitochondrial outer membrane enzyme glycerol-3-phosphate acyltransferase esterifies an acyl-group to the sn-1 position of sn-glycerol 3-phosphate to form 1-acyl-sn-glycerol 3-phosphate (lysophosphatidic acid or LPA). The next three steps are localized to the endoplasmic reticulum membrane. The enzyme 1-acyl-sn-glycerol-3-phosphate acyltransferase converts LPA into phosphatidic acid (1,2-diacyl-sn-glycerol 3-phosphate) by esterifying an acyl-group to the sn-2 position of the glycerol backbone. Next, magnesium-dependent phosphatidate phosphatase catalyzes the conversion of phosphatidic acid into diacylglycerol. Last, the enzyme diacylglycerol O-acyltransferase synthesizes triacylglycerol from diacylglycerol and a fatty acyl-CoA.

Proteins:
Glycerol-3-phosphate dehydrogenase [NAD(+)] (Gpd1l, D3ZAP9); Glycerol-3-phosphate acyltransferase 2, mitochondrial (Gpat2, D3ZI76); 1-acylglycerol-3-phosphate O-acyltransferase 1; Lipin 2; Diacylglycerol O-acyltransferase 1 (Dgat1, Q9ERM3)

Metabolites:
Coenzyme A; DG(19:0/i-22:0/0:0); Dihydroxyacetone phosphate; Glycerol 3-phosphate; Hydrogen Ion; Isodocosanoyl-CoA; Isopentadecanoyl-CoA; LPA(19:0/0:0); NAD; NADH; Nonadecanoyl-CoA; PA(19:0/i-22:0); Phosphate; TG(19:0/i-22:0/i-15:0); Water

Reactions and transport:
1. NADH + Dihydroxyacetone phosphate + Hydrogen Ion => NAD + Glycerol 3-phosphate; catalyst: Glycerol-3-phosphate dehydrogenase [NAD(+)], cytoplasmic (Gpd1l)
2. Nonadecanoyl-CoA + Glycerol 3-phosphate => Coenzyme A + LPA(19:0/0:0); catalyst: Glycerol-3-phosphate acyltransferase 2, mitochondrial (Gpat2)
3. Transport: LPA(19:0/0:0) [Mitochondrial Outer Membrane] => LPA(19:0/0:0) [Endoplasmic Reticulum Membrane]
4. Isodocosanoyl-CoA + LPA(19:0/0:0) => Coenzyme A + PA(19:0/i-22:0); catalyst: 1-acylglycerol-3-phosphate O-acyltransferase 1
5. PA(19:0/i-22:0) + Water => DG(19:0/i-22:0/0:0) + Phosphate; catalyst: Lipin 2
6. Isopentadecanoyl-CoA + DG(19:0/i-22:0/0:0) => Coenzyme A + TG(19:0/i-22:0/i-15:0); catalyst: Diacylglycerol O-acyltransferase (Dgat1)

Linked pathways:
Glycolysis via Dihydroxyacetone phosphate

Pathway: De Novo Triacylglycerol Biosynthesis TG(19:0/i-22:0/i-15:0) (SMP0105353, PW106394)